Lysine metabolism in Raoultella planticola ATCC 33531
Subsystem of AGORA 1.03 Raoultella planticola ATCC 33531, a genome-scale metabolic model of Raoultella planticola ATCC 33531. It holds 9 reactions and 10 genes.

- N2-Acetyl-L-aminoadipyl-delta-phosphate + NADPH → N2-Acetyl-L-aminoadipate semialdehyde + NADP+ + phosphate in the cytosol. Lysine biosynthesis AAA pathway 2/AcetylCoA to Lysine, encoded by g.242501.CDS.2596 or g.242501.CDS.1609.
- H2O + N6-Acetyl-LL-2,6-diaminoheptanedioate ⇌ LL-2,6-Diaminoheptanedioate + acetate in the cytosol. N-acetyl-L,L-diaminopimelate deacetylase (EC 3.5.1.47), encoded by g.242501.CDS.5174.
- LL-2,6-Diaminoheptanedioate ⇌ meso-2,6-Diaminoheptanedioate in the cytosol. diaminopimelate epimerase (EC 5.1.1.7), encoded by g.242501.CDS.479.
- meso-2,6-Diaminoheptanedioate + H+ → CO2 + L-lysinium(1+) in the cytosol. diaminopimelate decarboxylase (EC 4.1.1.20), encoded by g.242501.CDS.1426.
- H+ + L-lysinium(1+) → 1,5-Diaminopentane + CO2 in the cytosol. lysine decarboxylase (EC 4.1.1.18), encoded by g.242501.CDS.4787 or g.242501.CDS.884.
- L-2-Amino-6-oxopimelate → H2O + H+ + 2,3,4,5-Tetrahydrodipicolinate in the cytosol. L-2-Amino-6-oxopimelate conversion to 2,3,4,5-Tetrahydrodipicolinate (spontaneous), encoded by unknown gene.
- H2O + Succinyl-CoA + 2,3,4,5-Tetrahydrodipicolinate → CoA + N-Succinyl-2-L-amino-6-oxoheptanedioate in the cytosol. tetrahydrodipicolinate succinylase (EC 2.3.1.117), encoded by g.242501.CDS.212 or g.242501.CDS.212.
- 2-Oxoglutarate + N-Succinyl-LL-2,6-diaminoheptanedioate ⇌ L-glutamate(1-) + N-Succinyl-2-L-amino-6-oxoheptanedioate in the cytosol. succinyldiaminopimelate transaminase (EC 2.6.1.17), encoded by g.242501.CDS.1161.
- H2O + N-Succinyl-LL-2,6-diaminoheptanedioate → LL-2,6-Diaminoheptanedioate + Succinate in the cytosol. succinyl-diaminopimelate desuccinylase (EC 3.5.1.18), encoded by g.242501.CDS.2067.

Genes: g.242501.CDS.2596, g.242501.CDS.1609, g.242501.CDS.5174, g.242501.CDS.1426, g.242501.CDS.479, g.242501.CDS.4787, g.242501.CDS.884, g.242501.CDS.2067, g.242501.CDS.1161, g.242501.CDS.212